One subsystem of cleanWorkspace (franciscozorrilla/Chalmers-iGEM2018), a genome-scale metabolic model of an organism or community that the file does not name: 30 reactions.

- oxalosuccinate → AKG + CO2 in the system. HMR_4111 (EC 1.1.1.42), no gene assigned.
- AKG + thiamin-PP → 3-carboxy-1-hydroxypropyl-ThPP + CO2 in the system. HMR_4209 (EC 1.2.4.2), no gene assigned.
- 3-carboxy-1-hydroxypropyl-ThPP + lipoamide → S-succinyldihydrolipoamide + thiamin-PP in the system. HMR_6413 (EC 1.2.4.2), no gene assigned.
- CoA + S-succinyldihydrolipoamide ⇌ dihydrolipoamide + succinyl-CoA in the system. HMR_6414 (EC 2.3.1.61), no gene assigned.
- acetoacetate + succinyl-CoA → acetoacetyl-CoA + succinate in the system. HMR_3787 (EC 2.8.3.5), no gene assigned.
- CoA + GTP + succinate ⇌ GDP + phosphate + succinyl-CoA in the system. HMR_4147 (EC 6.2.1.4), no gene assigned.
- ADP + phosphate + succinyl-CoA ⇌ ATP + CoA + succinate in the system. HMR_4152 (EC 6.2.1.5), no gene assigned.
- fumarate + ubiquinol ⇌ succinate + ubiquinone in the system. HMR_4652 (EC 1.3.5.1), no gene assigned.
- FADH2 + fumarate ⇌ FAD + succinate in the system. HMR_8743 (EC 1.3.5.1), no gene assigned.
- AKG + CoA + NAD+ → CO2 + H+ + NADH + succinyl-CoA in the system. HMR_5297 (EC 1.2.4.2), no gene assigned.
- AKG + lipoamide → CO2 + S-succinyldihydrolipoamide in the system. HMR_6411 (EC 1.2.4.2), no gene assigned.
- fumarate + H2O ⇌ malate in the system. HMR_4408 (EC 4.2.1.2), no gene assigned.
- H+ + NADH + OAA ⇌ malate + NAD+ in the system. HMR_4139 (EC 1.1.1.37), no gene assigned.
- cis-aconitate + H2O ⇌ citrate in the system. HMR_4458 (EC 4.2.1.3), no gene assigned.
- acetyl-CoA + H2O + OAA ⇌ citrate + CoA in the system. HMR_4145 (EC 2.3.3.1, 2.3.3.3), no gene assigned.
- ATP + citrate + CoA → acetyl-CoA + ADP + OAA + phosphate in the system. HMR_4149 (EC 2.3.3.8), no gene assigned.
- citrate ⇌ isocitrate in the system. HMR_4454 (EC 4.2.1.3), no gene assigned.
- isocitrate + NADP+ → AKG + CO2 + H+ + NADPH in the system. HMR_0710 (EC 1.1.1.42), no gene assigned.
- isocitrate + NAD+ → AKG + CO2 + H+ + NADH in the system. HMR_3957 (EC 1.1.1.41), no gene assigned.
- H+ + NADPH + oxalosuccinate ⇌ isocitrate + NADP+ in the system. HMR_4585 (EC 1.1.1.42), no gene assigned.
- H+ + NADH + oxalosuccinate ⇌ isocitrate + NAD+ in the system. HMR_4588 (EC 1.1.1.42), no gene assigned.
- cis-aconitate + H2O ⇌ isocitrate in the system. HMR_4589 (EC 4.2.1.3), no gene assigned.
- citrate → acetate + OAA in the system. HMR_5294 (EC 4.1.-.-), no gene assigned.
- H+ + hydroxypyruvate + NADPH → glycerate + NADP+ in the system. HMR_4465 (EC 1.1.1.79, 1.1.1.81), no gene assigned.
- ATP + D-xylulose → ADP + D-xylulose-1-phosphate in the system. HMR_8772 (EC 2.7.1.3), no gene assigned.
- D-xylulose-1-phosphate ⇌ DHAP + glycolaldehyde in the system. HMR_8773 (EC 4.1.2.13), no gene assigned.
- glycolaldehyde + H2O + NAD+ → glycolate + H+ + NADH in the system. HMR_8775 (EC 1.2.1.3, 1.2.1.4, 1.2.1.5), no gene assigned.
- hydroxypyruvate → CO2 + glycolaldehyde in the system. HMR_8777, no gene assigned.
- glyoxalate + H2O + NAD+ → H+ + NADH + oxalate in the system. HMR_8780 (EC 1.1.1.27), no gene assigned.
- H+ + hydroxypyruvate + NADH → glycerate + NAD+ in the system. HMR_8782 (EC 1.1.1.79, 1.1.1.81), no gene assigned.

Subsystem: Tricarboxylic acid cycle and glyoxylate/dicarboxylate metabolism